A KEGG organism pathway
Organism: Nostoc sp. NIES-3756 (Prokaryotes > Bacteria > Cyanobacteriota > Nostoc)
Derived from the reference map by orthology, which does not show that the pathway is active here.

## Genes
  nth (NOS3756_03980): endonuclease III [K10773; EC 3.2.2.-, 4.2.99.18]
  NOS3756_08540: formamidopyrimidine-DNA glycosylase [K10563; EC 3.2.2.23, 4.2.99.18]
  NOS3756_22530: HhH-GPD family protein [K01247; EC 3.2.2.21]
  NOS3756_02250: Phage SPO1 DNA polymerase-related protein [K21929; EC 3.2.2.27]
  NOS3756_20370: Exodeoxyribonuclease III [K01142; EC 3.1.11.2]
  NOS3756_44470: DNA polymerase I [K02335; EC 2.7.7.7]
  recJ (NOS3756_31170): single-strand-DNA-specific exonuclease RecJ [K07462; EC 3.1.-.-]
  NOS3756_39300: exonuclease RecJ [K07462; EC 3.1.-.-]
  NOS3756_01010: DNA ligase [K01972; EC 6.5.1.2]

This pathway is Base excision repair - Nostoc sp. NIES-3756.
KEGG pathway non03410
Class: Genetic Information Processing > Replication and repair
